MAG9 (Sahak212/metabolic_models): hypotaurine degradation
Organism: an organism or community that the file does not name
25 reactions and 2 genes.

reaction | equation | compartment | EC | gene rule | PMID
2,5-dioxopentanoate:NADP+ 5-oxidoreductase | H2O + NADP + 2,5-Dioxopentanoate <-> 2 H+ + 2-Oxoglutarate + NADPH | cytosol | 1.2.1.3, 1.1.1.70 | contig_201_pilon_pilon_922847_921435 | -
Acetaldehyde:NAD+ oxidoreductase | H2O + NAD + Acetaldehyde -> 2 H+ + NADH + Acetate | cytosol | 1.2.1.3, 1.1.1.70 | contig_201_pilon_pilon_922847_921435 | -
3-aminopropanal:NAD+ oxidoreductase | 2 H+ + NADH + beta-Alanine <-> H2O + NAD + 3-Aminopropanal | cytosol | 1.2.1.3, 1.1.1.70 | contig_201_pilon_pilon_922847_921435 | -
D-Glyceraldehyde:NAD+ oxidoreductase | H2O + NAD + D-Glyceraldehyde -> 2 H+ + NADH + Glycerate | cytosol | 1.2.1.3, 1.1.1.70 | contig_201_pilon_pilon_922847_921435 | -
4-Aminobutyraldehyde:NAD+ oxidoreductase | H2O + NADP + 4-Aminobutanal -> 2 H+ + NADPH + GABA | cytosol | 1.2.1.3, 1.1.1.70 | contig_201_pilon_pilon_922847_921435 | -
4-aminobutanal:NAD+ 1-oxidoreductase | H2O + NAD + 4-Aminobutanal -> 2 H+ + NADH + GABA | cytosol | 1.2.1.3, 1.1.1.70 | contig_201_pilon_pilon_922847_921435 | -
Indole-3-acetaldehyde:NAD+ oxidoreductase | H2O + NAD + Indoleacetaldehyde <-> 2 H+ + NADH + Indoleacetate | cytosol | 1.2.1.3, 1.1.1.70 | contig_201_pilon_pilon_922847_921435 | -
2-Propyn-1-al:NAD+ oxidoreductase | H2O + NAD + 2-Propyn-1-al <-> 2 H+ + NADH + Propynoate | cytosol | 1.2.1.3, 1.1.1.70 | contig_201_pilon_pilon_922847_921435 | -
D-Glucuronolactone:NAD+ oxidoreductase | 2 H2O + NAD + Glucurone -> 3 H+ + NADH + D-Glucarate | cytosol | 1.2.1.3, 1.1.1.70 | contig_201_pilon_pilon_922847_921435 | -
4-Trimethylammoniobutanal:NAD+ 1-oxidoreductase | H2O + NAD + 4-Trimethylammoniobutanal <-> 2 H+ + NADH + gamma-butyrobetaine | cytosol | 1.2.1.3, 1.1.1.70 | contig_201_pilon_pilon_922847_921435 | -
3,4-Dihydroxyphenylacetaldehyde:NAD+ oxidoreductase | H2O + NAD + Protocatechuatealdehyde <-> 2 H+ + NADH + Homoprotocatechuate | cytosol | 1.2.1.3, 1.1.1.70 | contig_201_pilon_pilon_922847_921435 | -
(S)-Methylmalonate semialdehyde:NAD+ oxidoreductase | H2O + NAD + 3-Oxo-2-methylpropanoate <-> 2 H+ + NADH + Methylmalonate | cytosol | 1.2.1.3, 1.1.1.70 | contig_201_pilon_pilon_922847_921435 | -
Imidazole acetaldehyde:NAD+ oxidoreductase | H2O + NAD + Imidazole acetaldehyde <-> 2 H+ + NADH + 4-Imidazoleacetate | cytosol | 1.2.1.3, 1.1.1.70 | contig_201_pilon_pilon_922847_921435 | -
3alpha,7alpha-Dihydroxy-5beta-cholestan-26-al:NAD+ oxidoreductase | H2O + NAD + 3alpha,7alpha-Dihydroxy-5beta-cholestan-26-al <-> 2 H+ + NADH + 3alpha,7alpha-Dihydroxy-5beta-cholestanate | cytosol | 1.2.1.3, 1.1.1.70 | contig_201_pilon_pilon_922847_921435 | -
3,4-Dihydroxymandelaldehyde:NAD+ oxidoreductase | H2O + NAD + 3,4-Dihydroxymandelaldehyde <-> 2 H+ + NADH + Dihydroxymandelic acid | cytosol | 1.2.1.3, 1.1.1.70 | contig_201_pilon_pilon_922847_921435 | -
3-Methoxy-4-hydroxyphenylglycolaldehyde:NAD+ oxidoreductase | H2O + NAD + 3-Methoxy-4-hydroxyphenylglycolaldehyde <-> 2 H+ + NADH + Vanillylmandelic acid | cytosol | 1.2.1.3, 1.1.1.70 | contig_201_pilon_pilon_922847_921435 | -
5-Hydroxyindoleacetaldehyde:NAD+ oxidoreductase | H2O + NAD + 5-Hydroxyindoleacetaldehyde <-> 2 H+ + NADH + 5-Hydroxyindoleacetate | cytosol | 1.2.1.3, 1.1.1.70 | contig_201_pilon_pilon_922847_921435 | -
N4-Acetylaminobutanal:NAD+ oxidoreductase | H2O + NAD + N4-Acetylaminobutanal <-> 2 H+ + NADH + 4-Acetamidobutanoate | cytosol | 1.2.1.3, 1.1.1.70 | contig_201_pilon_pilon_922847_921435 | -
Chloroacetaldehyde:NAD+ oxidoreductase | H2O + NAD + 2-Chloroethanal <-> 2 H+ + NADH + Chloroacetic acid | cytosol | 1.2.1.3, 1.1.1.70 | contig_201_pilon_pilon_922847_921435 | -
Aldehyde:NAD+ oxidoreductase | H2O + NAD + Perillaldehyde <-> 2 H+ + NADH + Perillic acid | cytosol | 1.2.1.3, 1.1.1.70 | contig_201_pilon_pilon_922847_921435 | -
1-octanal dehydrogenase (NAD+) | H2O + NAD + octanal <-> 2 H+ + NADH + octanoate | cytosol | 1.2.1.3, 1.1.1.70 | contig_201_pilon_pilon_922847_921435 | -
fatty aldehyde dehydrogenase | H2O + NAD + 1-Octanal <-> 2 H+ + NADH + octanoate | cytosol | 1.2.1.3, 1.1.1.70 | contig_201_pilon_pilon_922847_921435 | -
3-Butyn-1-al:NAD+ oxidoreductase | H2O + NAD + 3-Butyn-1-al <-> 2 H+ + NADH + 3-Butynoate | cytosol | 1.2.1.3, 1.1.1.70 | contig_201_pilon_pilon_922847_921435 | -
ALDEHYDE DEHYDROGENASE | H2O + NAD + 2-Oxopropanal -> 2 H+ + Pyruvate + NADH | cytosol | 1.2.1.3, 1.1.1.70 | contig_201_pilon_pilon_922847_921435 | -
taurine:pyruvate aminotransferase | Pyruvate + Taurine <-> L-Alanine + Sulfoacetaldehyde | cytosol | 2.6.1.77 | contig_422_pilon_pilon_101166_99940 | -

Genes: contig_201_pilon_pilon_922847_921435, contig_422_pilon_pilon_101166_99940